One subsystem of Path2Models BMID000000140989, a genome-scale metabolic model of Salmonella bongori (strain ATCC 43975 / DSM 13772 / NCTC 12419): 21 reactions and 35 genes.
The model assigns no subsystems; reactions are grouped by the KEGG pathway of their KEGG reaction, so a group may be only a fragment of its pathway. Arrows are two-way because the pipeline did not curate directions.

1. Succinate-semialdehyde:NADP+ oxidoreductase, EC 1.2.1.16, 1.2.1.79
   2 H(+) + succinate(2-) + NADPH <=> 4-oxobutanoate + H2O + NADP(+)  (intracellular)
   Genes: gabD [SBG_2416] or SBG_RS20630 [SBG_3935] or MetaCyc_GJAH_2430_MONOMER
   KEGG R00714

2. 5-carboxymethyl-2-hydroxymuconic-semialdehyde:NADP+ oxidoreductase, EC 1.1.1.312, 1.2.1.45
   H(+) + H(+) + (3E)-5-oxopent-3-ene-1,2,5-tricarboxylate + NADPH <=> 5-Carboxymethyl-2-hydroxymuconic semialdehyde + H2O + NADP(+)  (intracellular)
   Genes: hpaE [SBG_0948]
   KEGG R04419

3. 3,4-Dihydroxyphenylacetate:oxygen 2,3-oxidoreductase (decyclizing), EC 1.13.11.15
   H(+) + 5-Carboxymethyl-2-hydroxymuconic semialdehyde <=> dioxygen + (3,4-dihydroxyphenyl)acetate  (intracellular)
   Genes: hpaD [SBG_0949] or MetaCyc_GJAH_973_MONOMER
   KEGG R03303

4. 4-hydroxyphenylacetate,NADH:oxygen oxidoreductase (3-hydroxylating), EC 1.14.14.9
   H2O + (3,4-dihydroxyphenyl)acetate + NAD(+) <=> H(+) + NADH(2-) + dioxygen + 4-hydroxyphenylacetate  (intracellular)
   Genes: SBG_RS04915 [SBG_0944] or hpaB [SBG_0945]
   KEGG R02698

5. Succinate-semialdehyde:NAD+ oxidoreductase, EC 1.2.1.16, 1.2.1.24
   2 H(+) + NADH(2-) + succinate(2-) <=> 4-oxobutanoate + H2O + NAD(+)  (intracellular)
   Genes: gabD [SBG_2416] or SBG_RS20630 [SBG_3935]
   KEGG R00713

6. 3,4-dihydroxyphenylethyleneglycol:NAD+ oxidoreductase, EC 1.1.1.1
   3,4-dihydroxyphenylethyleneglycol + NAD(+) <=> H(+) + NADH(2-) + 3,4-dihydroxymandelaldehyde  (intracellular)
   Genes: adhP [SBG_1387] or SBG_RS07525 [SBG_1455] or adhE [SBG_1611] or yiaY [SBG_3264] or MetaCyc_GJAH_1388_MONOMER or MetaCyc_GJAH_1408_MONOMER or MetaCyc_GJAH_1527_MONOMER or MetaCyc_GJAH_1883_MONOMER or MetaCyc_GJAH_2778_MONOMER or MetaCyc_GJAH_3594_MONOMER or MetaCyc_GJAH_1473_MONOMER or MetaCyc_GJAH_1620_MONOMER or MetaCyc_GJAH_3289_MONOMER
   KEGG R04880

7. 3-Hydroxyphenylacetate,NADH:oxygen oxidoreductase (3-hydroxylating), EC 1.14.14.9
   H2O + (3,4-dihydroxyphenyl)acetate + NAD(+) <=> H(+) + NADH(2-) + 3-hydroxyphenylacetate + dioxygen  (intracellular)
   Genes: SBG_RS04915 [SBG_0944] or hpaB [SBG_0945]
   KEGG R03299

8. 5-carboxymethyl-2-hydroxymuconic-semialdehyde:NAD+ oxidoreductase, EC 1.1.1.312, 1.2.1.45, 1.2.1.60
   2 H(+) + NADH(2-) + (3E)-5-oxopent-3-ene-1,2,5-tricarboxylate <=> 5-Carboxymethyl-2-hydroxymuconic semialdehyde + H2O + NAD(+)  (intracellular)
   Genes: hpaE [SBG_0948] or MetaCyc_GJAH_972_MONOMER
   KEGG R04418

9. 4-Hydroxyphenylethanol:NAD+ oxidoreductase, EC 1.1.1.1, 1.1.1.90
   H(+) + NADH(2-) + (4-hydroxyphenyl)acetaldehyde <=> 2-(4-hydroxyphenyl)ethanol + NAD(+)  (intracellular)
   Genes: MetaCyc_GJAH_1388_MONOMER or MetaCyc_GJAH_1408_MONOMER or MetaCyc_GJAH_1527_MONOMER or MetaCyc_GJAH_1883_MONOMER or MetaCyc_GJAH_2778_MONOMER or MetaCyc_GJAH_3594_MONOMER or MetaCyc_GJAH_1473_MONOMER or MetaCyc_GJAH_1620_MONOMER or MetaCyc_GJAH_3289_MONOMER
   KEGG R04304

10. Gentisate:oxygen 1,2-oxidoreductase (decyclizing), EC 1.13.11.4
   H(+) + 3-maleylpyruvate <=> dioxygen + 2,5-dihydroxybenzoate  (intracellular)
   Genes: gtdA [SBG_1990] or MetaCyc_GJAH_1995_MONOMER
   KEGG R02656

11. L-Tyrosine:oxygen oxidoreductase (deaminating), EC 1.4.3.2
   H(+) + H2O + dioxygen + L-tyrosine zwitterion <=> H(+) + NH4(+) + 3-(4-hydroxyphenyl)pyruvate + hydrogen peroxide  (intracellular)
   Genes: aspC [SBG_0852] or hisC [SBG_1900] or tyrB [SBG_3693]
   KEGG R00729

12. L-tyrosine:2-oxoglutarate aminotransferase, EC 2.6.1.1, 2.6.1.5, 2.6.1.57, 2.6.1.9
   2-oxoglutarate + L-tyrosine zwitterion <=> 3-(4-hydroxyphenyl)pyruvate + L-glutamate  (intracellular)
   Genes: aspC [SBG_0852] or hisC [SBG_1900] or tyrB [SBG_3693]
   KEGG R00734

13. L-tyrosine:pyruvate aminotransferase, EC 2.6.1.58
   pyruvate + L-tyrosine zwitterion <=> 3-(4-hydroxyphenyl)pyruvate + L-alanine zwitterion  (intracellular)
   Genes: aspC [SBG_0852] or hisC [SBG_1900] or tyrB [SBG_3693]
   KEGG R09254

14. 4-hydroxy-2-oxo-heptandioate succinate semialdehyde-lyase (pyruvate-forming), EC 4.1.2.-, 4.1.2.n4
   4-oxobutanoate + pyruvate <=> 4-hydroxy-2-ketopimelate  (intracellular)
   Genes: hpaI [SBG_0952] or MetaCyc_GJAH_976_MONOMER
   KEGG R01645, R01647

15. R04895, EC 4.2.1.-
   2-oxohept-3-enedioate + H2O <=> 4-hydroxy-2-ketopimelate  (intracellular)
   Genes: hpaH [SBG_0951] or MetaCyc_GJAH_975_MONOMER
   KEGG R04895, R06897

16. R04131, EC 4.2.1.-
   H2O + 2-Oxohept-3-enedioate <=> 4-hydroxy-2-ketopimelate  (intracellular)
   Genes: hpaH [SBG_0951]
   KEGG R04131, R04132

17. 3-Maleylpyruvate cis-trans-isomerase, EC 5.2.1.2, 5.2.1.4
   3-maleylpyruvate <=> 3-fumarylpyruvate  (intracellular)
   Genes: maiA [SBG_1988]
   KEGG R03868

18. 3-fumarylpyruvate fumarylhydrolase, EC 3.7.1.-, 3.7.1.20, 3.7.1.5
   H2O + 3-fumarylpyruvate <=> H(+) + pyruvate + fumarate(2-)  (intracellular)
   Genes: SBG_RS10220 [SBG_1989]
   KEGG R01085

19. 5-Carboxymethyl-2-hydroxymuconate delta2,delta4-2-oxo,delta3-isomerase, EC 5.3.3.10
   (3E)-5-oxopent-3-ene-1,2,5-tricarboxylate <=> 5-Carboxy-2-oxohept-3-enedioate  (intracellular)
   Genes: SBG_RS04945 [SBG_0950]
   KEGG R04379

20. 5-oxopent-3-ene-1,2,5-tricarboxylate carboxy-lyase, EC 4.1.1.68
   H(+) + 5-Carboxy-2-oxohept-3-enedioate <=> CO(2) + 2-oxohept-3-enedioate  (intracellular)
   Genes: hpaG [SBG_0947]
   KEGG R04380

21. R04134, EC 5.3.3.-
   2-oxohept-3-enedioate <=> 2-Oxohept-3-enedioate  (intracellular)
   Genes: hpaG [SBG_0947]
   KEGG R04134

Genes: gabD, SBG_RS20630, MetaCyc_GJAH_2430_MONOMER, adhP, SBG_RS07525, adhE, yiaY, MetaCyc_GJAH_1388_MONOMER, MetaCyc_GJAH_1408_MONOMER, MetaCyc_GJAH_1527_MONOMER, MetaCyc_GJAH_1883_MONOMER, MetaCyc_GJAH_2778_MONOMER, MetaCyc_GJAH_3594_MONOMER, MetaCyc_GJAH_1473_MONOMER, MetaCyc_GJAH_1620_MONOMER, MetaCyc_GJAH_3289_MONOMER, maiA, gtdA, MetaCyc_GJAH_1995_MONOMER, hpaD, MetaCyc_GJAH_973_MONOMER, SBG_RS04915, hpaB, aspC, hisC, tyrB, SBG_RS04945, hpaG, hpaH, MetaCyc_GJAH_975_MONOMER, hpaI, MetaCyc_GJAH_976_MONOMER, hpaE, MetaCyc_GJAH_972_MONOMER, SBG_RS10220

Subsystem: Tyrosine metabolism